Histidine metabolism in Shigella flexneri 2a strain BS1025
Subsystem of AGORA2 Shigella flexneri 2a strain BS1025, a genome-scale metabolic model of Shigella flexneri 2a strain BS1025, version 2.01. It holds 11 reactions and 9 genes.

reaction | equation | compartment | EC | gene rule | PMID
ATPPRT: ATP phosphoribosyltransferase | ATP + 5-Phospho-alpha-D-ribose 1-diphosphate → Diphosphate + 1-(5-Phosphoribosyl)-ATP | cytosol | 2.4.2.17 | ABY54_RS14340 | -
PRATPP: phosphoribosyl-ATP pyrophosphatase | Water + 1-(5-Phosphoribosyl)-ATP → proton + Diphosphate + 1-(5-Phosphoribosyl)-AMP | cytosol | 3.6.1.31 | ABY54_RS14375 and ABY54_RS14375 | -
PRAMPC: phosphoribosyl-AMP cyclohydrolase | Water + 1-(5-Phosphoribosyl)-AMP → 1-(5-Phosphoribosyl)-5-[(5-phosphoribosylamino)methylideneamino]imidazole-4-carboxamide | cytosol | 3.5.4.19 | ABY54_RS14375 and ABY54_RS14375 | -
PRMICI: 1-(5-phosphoribosyl)-5-[(5-phosphoribosylamino)methylideneamino)imidazole-4-carboxamide isomerase | 1-(5-Phosphoribosyl)-5-[(5-phosphoribosylamino)methylideneamino]imidazole-4-carboxamide ⇌ 5-[(5-phospho-1-deoxyribulos-1-ylamino)methylideneamino]-1-(5-phosphoribosyl)imidazole-4-carboxamide | cytosol | 5.3.1.16 | ABY54_RS14365 | -
IG3PS: Imidazole-glycerol-3-phosphate synthase | L-glutamine + 5-[(5-phospho-1-deoxyribulos-1-ylamino)methylideneamino]-1-(5-phosphoribosyl)imidazole-4-carboxamide → 5-Amino-1-(5-Phospho-D-ribosyl)imidazole-4-carboxamide + D-erythro-1-(Imidazol-4-yl)glycerol 3-phosphate + L-glutamate + proton | cytosol | 2.4.2.- | ABY54_RS14370 and ABY54_RS14360 | -
IGPDH: imidazoleglycerol-phosphate dehydratase | D-erythro-1-(Imidazol-4-yl)glycerol 3-phosphate → Water + 3-(Imidazol-4-yl)-2-oxopropyl phosphate | cytosol | 4.2.1.19 | ABY54_RS14355 | -
HSTPTr: Histidinol-phosphate aminotransferase (EC 2.6.1.9) | 2-Oxoglutarate + L-Histidinol phosphate ⇌ L-glutamate + 3-(Imidazol-4-yl)-2-oxopropyl phosphate | cytosol | 2.6.1.9 | ABY54_RS14350 and unknown gene | -
HISTP: histidinol-phosphatase | Water + L-Histidinol phosphate → L-Histidinol + hydrogenphosphate | cytosol | 3.1.3.15 | ABY54_RS14355 | -
HISTDOX: L-histidinol:NAD+ oxidoreductase | L-Histidinol + Nicotinamide adenine dinucleotide ⇌ proton + L-Histidinal + Nicotinamide adenine dinucleotide - reduced | cytosol | - | ABY54_RS14345 | -
HISTLOX: L-histidinal:NAD+ oxidoreductase | Water + L-Histidinal + Nicotinamide adenine dinucleotide → 2 proton + L-histidine + Nicotinamide adenine dinucleotide - reduced | cytosol | - | ABY54_RS14345 | -
INHINDH: iad[c] amidohydrolase | Water + Indole-3-acetamide → indole-3-acetate + Ammonium | cytosol | 3.5.1.4 | ABY54_RS20130 | -